163 (SBRG/bigg_models): Tyrosine, Tryptophan, and Phenylalanine Metabolism
Organism: an organism or community that the file does not name
22 reactions and 23 genes.

1. 3-deoxy-D-arabino-heptulosonate 7-phosphate synthetase, EC 2.5.1.54
   Phosphoenolpyruvate + D-Erythrose 4-phosphate + H2O → 2-Dehydro-3-deoxy-D-arabino-heptonate 7-phosphate + Phosphate  (cytosol)
   Genes: SFV_2870 or SFV_0586 or SFV_1520

2. 3-dehydroquinate synthase, EC 4.2.3.4
   2-Dehydro-3-deoxy-D-arabino-heptonate 7-phosphate → Phosphate + 3-Dehydroquinate  (cytosol)
   Genes: SFV_3394

3. 3-dehydroquinate dehydratase, irreversible, EC 4.2.1.10
   3-Dehydroquinate → H2O + 3-Dehydroshikimate  (cytosol)
   Genes: SFV_1719

4. Shikimate dehydrogenase, EC 1.1.1.25, 1.1.1.282
   NADPH + H+ + 3-Dehydroshikimate ⇌ Shikimate + NADP+  (cytosol)
   Genes: SFV_1718 or SFV_3302

5. Shikimate kinase, EC 2.7.1.71
   Shikimate + ATP → ADP + H+ + Shikimate 5-phosphate  (cytosol)
   Genes: SFV_3395 or SFV_0353

6. 3-phosphoshikimate 1-carboxyvinyltransferase, EC 2.5.1.19
   Phosphoenolpyruvate + Shikimate 5-phosphate ⇌ 5-O-(1-Carboxyvinyl)-3-phosphoshikimate + Phosphate  (cytosol)
   Genes: SFV_0908

7. Chorismate synthase, EC 4.2.3.5
   5-O-(1-Carboxyvinyl)-3-phosphoshikimate → chorismate + Phosphate  (cytosol)
   Genes: SFV_2398

8. Anthranilate synthase, EC 4.1.3.27
   chorismate + L-Glutamine → L-Glutamate + H+ + Pyruvate + Anthranilate  (cytosol)
   Genes: SFV_1277 and SFV_1278

9. Anthranilate phosphoribosyltransferase, EC 2.4.2.18
   5-Phospho-alpha-D-ribose 1-diphosphate + Anthranilate → Diphosphate + N-(5-Phospho-D-ribosyl)anthranilate  (cytosol)
   Genes: SFV_1277

10. Phosphoribosylanthranilate isomerase (irreversible), EC 5.3.1.24
   N-(5-Phospho-D-ribosyl)anthranilate → 1-(2-Carboxyphenylamino)-1-deoxy-D-ribulose 5-phosphate  (cytosol)
   Genes: SFV_1276

11. Indole-3-glycerol-phosphate synthase, EC 4.1.1.48
   H+ + 1-(2-Carboxyphenylamino)-1-deoxy-D-ribulose 5-phosphate → H2O + CO2 + C'-(3-Indolyl)-glycerol 3-phosphate  (cytosol)
   Genes: SFV_1276

12. Tryptophan synthase (indoleglycerol phosphate), EC 4.2.1.20
   L-Serine + C'-(3-Indolyl)-glycerol 3-phosphate → H2O + L-Tryptophan + Glyceraldehyde 3-phosphate  (cytosol)
   Genes: SFV_1274 and SFV_1275

13. Tryptophanase (L-tryptophan), EC 4.1.99.1
   H2O + L-Tryptophan ⇌ Indole + Pyruvate + Ammonium  (cytosol)
   Genes: SFV_3805

14. Tryptophan synthase (indole), EC 4.2.1.122, 4.2.1.20
   Indole + L-Serine → H2O + L-Tryptophan  (cytosol)
   Genes: SFV_1274 and SFV_1275

15. Tryptophan synthase (indoleglycerol phosphate), EC 4.1.2.8, 4.2.1.20
   C'-(3-Indolyl)-glycerol 3-phosphate → Glyceraldehyde 3-phosphate + Indole  (cytosol)
   Genes: SFV_1274 and SFV_1275

16. Phenylalanine transaminase, EC 2.6.1.1, 2.6.1.5, 2.6.1.57
   L-Phenylalanine + 2-Oxoglutarate ⇌ L-Glutamate + Phenylpyruvate  (cytosol)
   Genes: SFV_4159 or SFV_0930 or SFV_3732

17. Tyrosine transaminase, EC 2.6.1.1, 2.6.1.5, 2.6.1.57
   2-Oxoglutarate + L-Tyrosine ⇌ 3-(4-Hydroxyphenyl)pyruvate + L-Glutamate  (cytosol)
   Genes: SFV_4159 or SFV_0930

18. Chorismate mutase, EC 5.4.99.5
   chorismate → Prephenate  (cytosol)
   Genes: SFV_2872 or SFV_2871

19. Prephenate dehydrogenase, EC 1.3.1.12
   NAD+ + Prephenate → 3-(4-Hydroxyphenyl)pyruvate + CO2 + NADH  (cytosol)
   Genes: SFV_2871

20. Prephenate dehydratase, EC 4.2.1.51, 4.2.1.91
   Prephenate + H+ → H2O + CO2 + Phenylpyruvate  (cytosol)
   Genes: SFV_2872

21. Quinate dehydrogenase, EC 1.1.1.24, 1.1.1.282
   Quinate + NAD+ ⇌ 2 H+ + NADH + 3-Dehydroquinate  (cytosol)
   Genes: SFV_1718

22. Phospho-L-tyrosine phosphatase (periplasmic)
   H2O + Phosphotyrosine → Phosphate + L-Tyrosine  (periplasm)
   Genes: SFV_4158

Genes: SFV_1277, SFV_1278, SFV_2872, SFV_2871, SFV_2398, SFV_2870, SFV_0586, SFV_1520, SFV_3394, SFV_1719, SFV_1276, SFV_4159, SFV_0930, SFV_3732, SFV_0908, SFV_1718, SFV_3302, SFV_3395, SFV_0353, SFV_3805, SFV_1274, SFV_1275, SFV_4158